S-adenosyl-L-methionine cycle II in Thalassiosira pseudonana
Subsystem of 16bestgem Thalassiosira pseudonana, a genome-scale metabolic model of Thalassiosira pseudonana. It holds 3 reactions and 8 genes.

1. S-Adenosyl-L-homocysteine hydrolase (ADENOSYLHOMOCYSTEINASE-RXN)
   S-adenosyl-L-homocysteine + H2O => L-homocysteine + adenosine  (cytosol)
   Genes: THAPSDRAFT_28496 and THAPSDRAFT_5954

2. 5-methyltetrahydropteroyltri-L-glutamate:L-homocysteine S-methyltransferase (HOMOCYSMET-RXN)
   5-methyltetrahydropteroyl tri-L-glutamate + L-homocysteine => tetrahydropteroyl tri-L-glutamate + L-methionine  (cytosol)
   Genes: THAPSDRAFT_693

3. probable S-adenosylmethionine synthetase (S-ADENMETSYN-RXN)
   ATP + L-methionine + H2O => phosphate + diphosphate + S-adenosyl-L-methionine  (cytosol)
   Genes: (THAPSDRAFT_39946 and THAPSDRAFT_21815) or (THAPSDRAFT_8901) or (THAPSDRAFT_4064 and THAPSDRAFT_4068) or (THAPSDRAFT_39946) or (THAPSDRAFT_21815)